A KEGG organism pathway
Organism: Tateyamaria sp. SN6-1 (Prokaryotes > Bacteria > Alphaproteobacteria > Tateyamaria)
Genes are placed on KEGG's reference pathway by orthology. The organism may not use every step.
Only part of this genome's gene assignments is listed here.

Reactions:
- Bromoxynil => 3,5-Dibromo-4-hydroxybenzamide. Bromoxynil + H2O <=> 3,5-Dibromo-4-hydroxybenzamide (R07780, EC 4.2.1.84). Catalysed by nitrile hydratase subunit alpha: nthA (ACERHN_16105); nitrile hydratase subunit beta: nthB (ACERHN_16110).
- 2-Fluorobenzoate => 2-Fluorocyclohexadiene-cis,cis-1,2-diol-1-carboxylate. 2-Fluorobenzoate + NADH + H+ + Oxygen <=> 2-Fluorocyclohexadiene-cis,cis-1,2-diol-1-carboxylate + NAD+ (R08100, EC 1.14.12.10). Catalysed by benzoate/toluate 1,2-dioxygenase subunit alpha: benA (ACERHN_20430); benzoate/toluate 1,2-dioxygenase subunit beta: benB (ACERHN_20435); benzoate/toluate 1,2-dioxygenase reductase component: benC (ACERHN_20440).
- 2-Fluorobenzoate => 6-Fluorocyclohexadiene-cis,cis-1,2-diol-1-carboxylate. 2-Fluorobenzoate + NADH + H+ + Oxygen <=> 6-Fluorocyclohexadiene-cis,cis-1,2-diol-1-carboxylate + NAD+ (R08101, EC 1.14.12.10). Catalysed by benzoate/toluate 1,2-dioxygenase subunit alpha: benA; benzoate/toluate 1,2-dioxygenase subunit beta: benB; benzoate/toluate 1,2-dioxygenase reductase component: benC.
- 3-Fluorobenzoate => 3-Fluorocyclohexadiene-cis,cis-1,2-diol-1-carboxylate. 3-Fluorobenzoate + NADH + Oxygen + H+ <=> 3-Fluorocyclohexadiene-cis,cis-1,2-diol-1-carboxylate + NAD+ (R08108, EC 1.14.12.10). Catalysed by benzoate/toluate 1,2-dioxygenase subunit alpha: benA; benzoate/toluate 1,2-dioxygenase subunit beta: benB; benzoate/toluate 1,2-dioxygenase reductase component: benC.
- 3-Fluorocyclohexadiene-cis,cis-1,2-diol-1-carboxylate => 3-Fluorocatechol. 3-Fluorocyclohexadiene-cis,cis-1,2-diol-1-carboxylate + NAD+ <=> 3-Fluorocatechol + NADH + CO2 + H+ (R08111, EC 1.3.1.25). Catalysed by dihydroxycyclohexadiene carboxylate dehydrogenase: benD (ACERHN_20445).
- 3-Fluorobenzoate => 5-Fluorocyclohexadiene-cis,cis-1,2-diol-1-carboxylate. 3-Fluorobenzoate + NADH + H+ + Oxygen <=> 5-Fluorocyclohexadiene-cis,cis-1,2-diol-1-carboxylate + NAD+ (R08109, EC 1.14.12.10). Catalysed by benzoate/toluate 1,2-dioxygenase subunit alpha: benA; benzoate/toluate 1,2-dioxygenase subunit beta: benB; benzoate/toluate 1,2-dioxygenase reductase component: benC.
- 5-Fluorocyclohexadiene-cis,cis-1,2-diol-1-carboxylate => 4-Fluorocatechol. 5-Fluorocyclohexadiene-cis,cis-1,2-diol-1-carboxylate + NAD+ <=> 4-Fluorocatechol + NADH + CO2 + H+ (R08112, EC 1.3.1.25). Catalysed by dihydroxycyclohexadiene carboxylate dehydrogenase: benD.
- 4-Fluorobenzoate => 4-Fluorocyclohexadiene-cis,cis-1,2-diol-1-carboxylate. 4-Fluorobenzoate + NADH + H+ + Oxygen <=> 4-Fluorocyclohexadiene-cis,cis-1,2-diol-1-carboxylate + NAD+ (R08110, EC 1.14.12.10). Catalysed by benzoate/toluate 1,2-dioxygenase subunit alpha: benA; benzoate/toluate 1,2-dioxygenase subunit beta: benB; benzoate/toluate 1,2-dioxygenase reductase component: benC.
- 4-Fluorocyclohexadiene-cis,cis-1,2-diol-1-carboxylate => 4-Fluorocatechol. 4-Fluorocyclohexadiene-cis,cis-1,2-diol-1-carboxylate + NAD+ <=> 4-Fluorocatechol + NADH + CO2 + H+ (R08113, EC 1.3.1.25). Catalysed by dihydroxycyclohexadiene carboxylate dehydrogenase: benD.

Name of this pathway: Fluorobenzoate degradation - Tateyamaria sp. SN6-1
KEGG pathway taty00364
Class: Metabolism > Xenobiotics biodegradation and metabolism
